Pathway: Lipopolysaccharide biosynthesis - Shewanella sp. YLB-09
KEGG pathway shey00540
Organism: Shewanella sp. YLB-09 (Prokaryotes > Bacteria > other Gammaproteobacteria > Shewanella)
Projected from a reference pathway through KEGG orthologs, so not all of it need apply to this organism.
Only part of this genome's gene assignments is listed here.
Class: Metabolism > Glycan biosynthesis and metabolism

Lipopolysaccharide (LPS) is the major component of the outer membrane of Gram-negative bacteria consisting of three domains: a hydrophobic anchor called lipid A, a non-repeating core oligosaccharide (OS) and a repetitive glycan polymer called O-antigen or O-polysaccharide (O-PS). The enzymes for the biosynthesis of lipid A are well conserved among Gram-negative bacterial species. The core OS connecting lipid A with O-antigen is divided into inner and outer parts. Five core types, K-12 and R1-R4, are identified in Escherichia coli, with the common inner part composed of Kdo (ketodeoxyoctulosonic acid) and Hep (heptose) residues and the outer part made of various sugar residues. O-antigen is the most variable part used for serotyping of pathogenic Escherichia coli, where about 170 types are known. All three domains are involved in toxicity, pathogenicity, antimicrobial resistance and other activities.

Reactions:
* UDP-N-acetyl-alpha-D-glucosamine => UDP-3-O-(3-hydroxytetradecanoyl)-N-acetylglucosamine. (3R)-3-Hydroxytetradecanoyl-[acyl-carrier protein] + UDP-N-acetyl-alpha-D-glucosamine <=> Acyl-carrier protein + UDP-3-O-(3-hydroxytetradecanoyl)-N-acetylglucosamine (R04567, EC 2.3.1.129). Catalysed by UDP-N-acetylglucosamine acyltransferase: lpxA (FS418_18610).
* UDP-3-O-(3-hydroxytetradecanoyl)-N-acetylglucosamine => UDP-3-O-(3-hydroxytetradecanoyl)-D-glucosamine. UDP-3-O-(3-hydroxytetradecanoyl)-N-acetylglucosamine + H2O <=> UDP-3-O-(3-hydroxytetradecanoyl)-D-glucosamine + Acetate (R04587, EC 3.5.1.108). Catalysed by UDP-3-O-[3-hydroxymyristoyl] N-acetylglucosamine deacetylase: lpxC (FS418_01805), lpxC (FS418_03415).
* UDP-2,3-bis(3-hydroxytetradecanoyl)glucosamine + Lipid X => Lipid A disaccharide. UDP-2,3-bis(3-hydroxytetradecanoyl)glucosamine + Lipid X <=> UDP + Lipid A disaccharide (R04606, EC 2.4.1.182). Catalysed by lipid-A-disaccharide synthase: lpxB (FS418_18605).
* Lauroyl-KDO2-lipid IV(A) => KDO2-lipid A. Tetradecanoyl-[acp] + Lauroyl-KDO2-lipid IV(A) <=> KDO2-lipid A + Acyl-carrier protein (R05075, EC 2.3.1.243). Catalysed by lauroyl-Kdo2-lipid IVA myristoyltransferase: lpxM (FS418_11865).
* (9Z)-Hexadec-9-enoyl-KDO2-lipid IV(A) => Palmitoleoyl-myristoyl-KDO2-lipid A. Tetradecanoyl-[acp] + (9Z)-Hexadec-9-enoyl-KDO2-lipid IV(A) <=> Palmitoleoyl-myristoyl-KDO2-lipid A + Acyl-carrier protein (R12197, EC 2.3.1.243). Catalysed by lauroyl-Kdo2-lipid IVA myristoyltransferase: lpxM.
